# Styrene degradation - Paenibacillus sp. FSL R5-0345
KEGG pathway paef00643
Organism: Paenibacillus sp. FSL R5-0345 (Prokaryotes > Bacteria > Bacilli > Paenibacillus)
The steps and any description are KEGG's general ones. This genome's genes are matched to them by orthology.
Class: Metabolism > Xenobiotics biodegradation and metabolism

Reactions:
- Acrylamide => Acrylic acid. Acrylic acid + Ammonia <=> Acrylamide + H2O (R05551, EC 3.5.1.4). Catalysed by amidase: R50345_07360, R50345_07960, R50345_05300, R50345_07000, R50345_04230.
- 3-Vinylcatechol => 2-Hydroxy-6-oxoocta-2,4,7-trienoate. 3-Vinylcatechol + Oxygen <=> 2-Hydroxy-6-oxoocta-2,4,7-trienoate (R05404, EC 1.13.11.2). Catalysed by catechol 2,3-dioxygenase: R50345_12065.
- 2-Phenylacetamide => Phenylacetic acid. 2-Phenylacetamide + H2O <=> Phenylacetic acid + Ammonia (R02540, EC 3.5.1.4). Catalysed by amidase: R50345_07360, R50345_07960, R50345_05300, R50345_07000, R50345_04230.
